One subsystem of AGORA2 Citrobacter sp L17, a genome-scale metabolic model of Citrobacter sp L17, version 2.01: 21 reactions and 20 genes.

1. homoserine O-succinyltransferase, EC 2.3.1.46
   L-homoserine + Succinyl-CoA → Coenzyme A + O-Succinyl-L-homoserine  (cytosol)
   Genes: B397_RS11040

2. O-succinylhomoserine lyase reversible, EC 4.2.99.9
   L-cysteine + O-Succinyl-L-homoserine ⇌ L-cystathionine + proton + Succinate  (cytosol)
   Genes: B397_RS12480

3. cystathionine b-lyase, EC 4.4.1.8
   L-cystathionine + Water → L-homocysteine + Ammonium + Pyruvate  (cytosol)
   Genes: B397_RS07665 or B397_RS18745

4. homocysteine S-methyltransferase, EC 2.1.1.10
   S-Adenosyl-L-methionine + L-homocysteine → S-Adenosyl-L-homocysteine + proton + L-methionine  (cytosol)
   Genes: B397_RS13810

5. Methyltransferase, EC 2.1.1.-
   5 Methyltetrahydropteroyltri L glutamate + S-Adenosyl-L-homocysteine + proton ⇌ S-Adenosyl-L-methionine + Tetrahydropteroyltri L glutamate  (cytosol)
   Genes: B397_RS24800 or B397_RS13035

6. S-adenosylhomocysteine nucleosidase reversible, EC 3.2.2.9
   S-Adenosyl-L-homocysteine + Water ⇌ Adenine + S-Ribosyl-L-homocysteine  (cytosol)
   Genes: B397_RS19800 and B397_RS19800

7. S-ribosylhomocysteine cleavage enzyme, EC 4.4.1.21
   S-Ribosyl-L-homocysteine → 4,5-dihydroxy-2,3-pentanedione + L-homocysteine  (cytosol)
   Genes: B397_RS16060

8. Homocysteine Methyltransferase, EC 2.1.1.10
   L-homocysteine + S-Methyl-L-methionine → proton + 2 L-methionine  (cytosol)
   Genes: B397_RS13810

9. Methionine Adenosyltransferase, EC 2.5.1.6
   ATP + Water + L-methionine → S-Adenosyl-L-methionine + hydrogenphosphate + Diphosphate  (cytosol)
   Genes: B397_RS08000

10. L-methionine-S-oxide reductase, reversible, EC 1.8.4.13, 1.8.4.14
   L-Methionine Sulfoxide + Reduced thioredoxin ⇌ Water + L-methionine + Oxidized thioredoxin  (cytosol)
   Genes: B397_RS02040

11. 5-MethyltetrahydrofolateL-homocysteine S-methyltransferase, EC 2.1.1.13
   5-Methyltetrahydrofolate + L-homocysteine ⇌ proton + L-methionine + 5,6,7,8-Tetrahydrofolate  (cytosol)
   Genes: B397_RS11065

12. cysteine synthase (Thiosulfate), EC 2.5.1.47
   O-Acetyl-L-serine + Reduced thioredoxin + thiosulfate(2-) ⇌ Acetate + L-cysteine + proton + Sulfite + Oxidized thioredoxin  (cytosol)
   Genes: B397_RS08635

13. Cysteine Desulfhydrase, EC 4.4.1.1
   L-cysteine + Water → Hydrogen sulfide + Ammonium + Pyruvate  (cytosol)
   Genes: B397_RS18745 or B397_RS07665

14. cysteine synthase, EC 2.5.1.47
   O-Acetyl-L-serine + Hydrogen sulfide → Acetate + L-cysteine + proton  (cytosol)
   Genes: B397_RS08635 or B397_RS08675

15. O-Acetyl-L-homoserine succinate-lyase (adding cysteine), EC 2.5.1.48
   O-Acetyl-L-homoserine + L-cysteine → Acetate + L-cystathionine + proton  (cytosol)
   Genes: B397_RS12480

16. 5 methyltetrahydropteroyltriglutamate homocysteine S methyltransferase, EC 2.1.1.14
   5 Methyltetrahydropteroyltri L glutamate + L-homocysteine → L-methionine + Tetrahydropteroyltri L glutamate  (cytosol)
   Genes: B397_RS24800 or B397_RS13035

17. O-succinylhomoserine lyase (elimination), reversible, EC 4.2.99.9
   Water + O-Succinyl-L-homoserine ⇌ 2-Oxobutanoate + proton + Ammonium + Succinate  (cytosol)
   Genes: B397_RS12480

18. RE3009C
   Phosphoadenosine phosphosulfate + Reduced thioredoxin → 2 proton + adenosine 3,5-bismonophosphate(4-) + Sulfite + Oxidized thioredoxin  (cytosol)
   Genes: B397_RS15600 and unknown gene

19. Serine acetyltransferase (EC 2.3.1.30)
   Acetyl-CoA + L-serine → O-Acetyl-L-serine + Coenzyme A  (cytosol)
   Genes: B397_RS05780

20. 2-keto-4-methylthiobutyrate transamination, EC 2.6.1.5, 2.6.1.57
   2-keto-4-methylthiobutyrate + L-glutamate → 2-Oxoglutarate + L-methionine  (cytosol)
   Genes: B397_RS20785

21. L-Serine Ammonia-Lyase Ec:4.3.1.17
   L-serine → Ammonium + Pyruvate  (cytosol)
   Genes: (B397_RS16735 or B397_RS07090 or B397_RS15460) and (B397_RS15460 or B397_RS16735 or B397_RS07090)

Genes: B397_RS24800, B397_RS13035, B397_RS19800, B397_RS18745, B397_RS07665, B397_RS08635, B397_RS08675, B397_RS13810, B397_RS11040, B397_RS08000, B397_RS12480, B397_RS02040, B397_RS11065, B397_RS15600, B397_RS16060, B397_RS05780, B397_RS20785, B397_RS16735, B397_RS07090, B397_RS15460

Subsystem: Methionine and cysteine metabolism